2-Oxocarboxylic acid metabolism - Streptococcus anginosus C238
KEGG pathway sanc01210
Organism: Streptococcus anginosus C238 (Prokaryotes > Bacteria > Bacilli > Streptococcus)
Genes are placed on KEGG's reference pathway by orthology. The organism may not use every step.
Class: Pathway map

2-Oxocarboxylic acids, also called 2-oxo acids and alpha-keto acids, are the most elementary set of metabolites that includes pyruvate (2-oxopropanoate), 2-oxobutanoate, oxaloacetate (2-oxosuccinate) and 2-oxoglutarate. This diagram illustrates the architecture of chain extension and modification reaction modules for 2-oxocarboxylic acids. The chain extension module RM001 is a tricarboxylic pathway where acetyl-CoA derived carbon is used to extend the chain length by one. The chain modification modules RM002 (including RM032) and RM033, together with a reductive amination step (RC00006 or RC00036), generate basic and branched-chain amino acids, respectively. The modification module RM030 is used in the biosynthesis of glucosinolates, a class of plant secondary metabolites, for conversion to oxime followed by addition of thio-glucose moiety. Furthermore, the chain extension from 2-oxoadipate to 2-oxosuberate is followed by coenzyme B biosynthesis in methonogenic archaea.

Citrate cycle, first carbon oxidation, oxaloacetate => 2-oxoglutarate (module M00010, complete in this genome):
1) Oxaloacetate + Acetyl-CoA => Citrate. Citrate + CoA <=> Acetyl-CoA + H2O + Oxaloacetate (R00351, EC 2.3.3.5). Catalysed by 2-methylcitrate synthase: citZ (SANR_0544).
2) Citrate => Isocitrate. Citrate <=> cis-Aconitate + H2O (R01325, EC 4.2.1.3). Catalysed by aconitate hydratase A / 2-methylisocitrate dehydratase: acnA (SANR_0543). Then: Isocitrate <=> cis-Aconitate + H2O (R01900, EC 4.2.1.3). Catalysed by aconitate hydratase A / 2-methylisocitrate dehydratase: acnA. Alternatively: Citrate <=> Isocitrate (R01324, EC 4.2.1.3). Catalysed by aconitate hydratase A / 2-methylisocitrate dehydratase: acnA.
3) Isocitrate => 2-Oxoglutarate. Isocitrate + NADP+ <=> Oxalosuccinate + NADPH + H+ (R01899, EC 1.1.1.42). Catalysed by isocitrate dehydrogenase: icd (SANR_0545). Then: Oxalosuccinate <=> 2-Oxoglutarate + CO2 (R00268, EC 1.1.1.42). Catalysed by isocitrate dehydrogenase: icd. Alternatively: Isocitrate + NADP+ <=> 2-Oxoglutarate + CO2 + NADPH + H+ (R00267, EC 1.1.1.42). Catalysed by isocitrate dehydrogenase: icd.

Further reactions:
  Pyruvate => (S)-2-Acetolactate. (S)-2-Acetolactate + CO2 <=> 2 Pyruvate (R00226, EC 2.2.1.6). Catalysed by acetolactate synthase I/II/III large subunit: SANR_0623.
  3-Methyl-2-oxobutanoic acid <=> L-Valine. L-Valine + 2-Oxoglutarate <=> 3-Methyl-2-oxobutanoic acid + L-Glutamate (R01214, EC 2.6.1.42). Catalysed by branched-chain amino acid aminotransferase: SANR_1058.
  2-Oxobutanoate => (S)-2-Aceto-2-hydroxybutanoate. Pyruvate + 2-Oxobutanoate <=> (S)-2-Aceto-2-hydroxybutanoate + CO2 (R08648, EC 2.2.1.6). Catalysed by acetolactate synthase I/II/III large subunit: SANR_0623.
  (S)-3-Methyl-2-oxopentanoic acid <=> L-Isoleucine. L-Isoleucine + 2-Oxoglutarate <=> (S)-3-Methyl-2-oxopentanoic acid + L-Glutamate (R02199, EC 2.6.1.42). Catalysed by branched-chain amino acid aminotransferase: SANR_1058.
  L-Glutamate => N-Acetyl-L-glutamate. Acetyl-CoA + L-Glutamate <=> CoA + N-Acetyl-L-glutamate (R00259, EC 2.3.1.1). Catalysed by N-acetylglutamate synthase: SANR_1945.
  L-Aspartate => 4-Phospho-L-aspartate. ATP + L-Aspartate <=> ADP + 4-Phospho-L-aspartate (R00480, EC 2.7.2.4). Catalysed by aspartate kinase: lysC (SANR_0296).
  4-Phospho-L-aspartate => L-Aspartate 4-semialdehyde. L-Aspartate 4-semialdehyde + Orthophosphate + NADP+ <=> 4-Phospho-L-aspartate + NADPH + H+ (R02291, EC 1.2.1.11). Catalysed by aspartate-semialdehyde dehydrogenase: asd (SANR_1212).
  2-Oxoglutarate <=> L-Glutamate. L-Alanine + 2-Oxoglutarate <=> Pyruvate + L-Glutamate (R00258, EC 2.6.1.2). Catalysed by alanine-synthesizing transaminase: aspC (SANR_1653).
  2-Oxoglutarate => Succinyl-CoA. 2-Oxoglutarate + CoA + NAD+ <=> Succinyl-CoA + CO2 + NADH + H+ (R08549, EC 1.2.1.105). Catalysed by dihydrolipoyl dehydrogenase: acoL (SANR_1025).
  2-Oxoadipate => Glutaryl-CoA. 2-Oxoadipate + CoA + NAD+ <=> Glutaryl-CoA + CO2 + NADH + H+ (R01933, EC 1.2.1.-). Catalysed by dihydrolipoyl dehydrogenase: acoL.
  Pyruvate => Acetyl-CoA. Pyruvate + CoA + NAD+ <=> Acetyl-CoA + CO2 + NADH + H+ (R00209, EC 1.2.1.104). Catalysed by pyruvate dehydrogenase E1 component subunit alpha: acoA (SANR_1028); pyruvate dehydrogenase E1 component subunit beta: acoB (SANR_1027); dihydrolipoyl dehydrogenase: acoL; pyruvate dehydrogenase E2 component (dihydrolipoyllysine-residue acetyltransferase): acoC (SANR_1026).
  (S)-2-Acetolactate => (R)-Acetoin. (S)-2-Acetolactate <=> (R)-Acetoin + CO2 (R02948, EC 4.1.1.5). Catalysed by acetolactate decarboxylase: aldB (SANR_0624).
  3-Methyl-2-oxobutanoic acid => 2-Methylpropanoyl-CoA. 3-Methyl-2-oxobutanoic acid + CoA + NAD+ <=> 2-Methylpropanoyl-CoA + CO2 + NADH + H+ (R01210, EC 1.2.1.25). Catalysed by dihydrolipoyl dehydrogenase: acoL.
  2-Oxobutanoate <=> (S)-2-Aminobutanoate. (S)-2-Aminobutanoate + 2-Oxoglutarate <=> 2-Oxobutanoate + L-Glutamate (R10991, EC 2.6.1.42). Catalysed by branched-chain amino acid aminotransferase: SANR_1058.
  (S)-3-Methyl-2-oxopentanoic acid => (S)-2-Methylbutanoyl-CoA. (S)-3-Methyl-2-oxopentanoic acid + CoA + NAD+ <=> (S)-2-Methylbutanoyl-CoA + CO2 + NADH + H+ (R03171, EC 1.2.1.25). Catalysed by dihydrolipoyl dehydrogenase: acoL.
  4-Methyl-2-oxopentanoate <=> L-Leucine. L-Leucine + 2-Oxoglutarate <=> 4-Methyl-2-oxopentanoate + L-Glutamate (R01090, EC 2.6.1.42). Catalysed by branched-chain amino acid aminotransferase: SANR_1058.
  4-Methyl-2-oxopentanoate => 3-Methylbutanoyl-CoA. 4-Methyl-2-oxopentanoate + CoA + NAD+ <=> 3-Methylbutanoyl-CoA + CO2 + NADH + H+ (R01651, EC 1.2.1.25). Catalysed by dihydrolipoyl dehydrogenase: acoL.
  Links 2-Oxo-5-methylthiopentanoic acid and Homomethionine. 2-Oxo-5-methylthiopentanoic acid + L-Amino acid <=> Homomethionine + 2-Oxo acid (R08622, EC 2.6.1.-). Catalysed by branched-chain amino acid aminotransferase: SANR_1058.
  Links 2-Oxo-6-methylthiohexanoic acid and Dihomomethionine. 2-Oxo-6-methylthiohexanoic acid + L-Amino acid <=> Dihomomethionine + 2-Oxo acid (R08626, EC 2.6.1.-). Catalysed by branched-chain amino acid aminotransferase: SANR_1058.

Modules complete in this genome:
  Citrate cycle, first carbon oxidation, oxaloacetate => 2-oxoglutarate (M00010)
  Pyruvate oxidation, pyruvate => acetyl-CoA (M00307)

Related pathways:
  Citrate cycle (TCA cycle); Arginine biosynthesis; Alanine, aspartate and glutamate metabolism; Glycine, serine and threonine metabolism; Cysteine and methionine metabolism; Valine, leucine and isoleucine biosynthesis; Lysine biosynthesis; Lysine degradation; Pyruvate metabolism; Propanoate metabolism; Methane metabolism
